One subsystem of Path2Models BMID000000141108, a genome-scale metabolic model of Aspergillus oryzae (strain ATCC 42149 / RIB 40): 30 reactions and 31 genes.
The model assigns no subsystems; reactions are grouped by the KEGG pathway of their KEGG reaction, so a group may be only a fragment of its pathway. Arrows are two-way because the pipeline did not curate directions.

- H2O + L-glutamine zwitterion + 5-phosphoribosyl diphosphate <=> diphosphate(3-) + 5-phosphonato-D-ribosylaminium(1-) + L-glutamate in the intracellular. 5-phosphoribosylamine:diphosphate phospho-alpha-D-ribosyltransferase (glutamate-amidating) (EC 2.4.2.14), encoded by AOR_1_326114.
- H2O + 2 ATP + L-glutamine zwitterion + bicarbonate <=> 2 H(+) + carbamoyl phosphate(2-) + 2 ADP + L-glutamate + phosphate in the intracellular. hydrogen-carbonate:L-glutamine amido-ligase (ADP-forming, carbamate-phosphorylating) (EC 6.3.5.5), encoded by AOR_1_1080054 or AOR_1_398114 or AOR_1_822144.
- H(+) + N-carbamoyl-L-aspartate(2-) + phosphate <=> carbamoyl phosphate(2-) + L-aspartate(1-) in the intracellular. carbamoyl-phosphate:L-aspartate carbamoyltransferase (EC 2.1.3.2), encoded by AOR_1_822144.
- H(+) + IMP(2-) + L-aspartate(1-) + GTP <=> 2 H(+) + GDP(2-) + N(6)-(1,2-dicarboxylatoethyl)-AMP(4-) + phosphate in the intracellular. IMP:L-aspartate ligase (GDP-forming) (EC 6.3.4.4), encoded by AOR_1_2004174.
- AMP + fumarate(2-) <=> N(6)-(1,2-dicarboxylatoethyl)-AMP(4-) in the intracellular. N6-(1,2-dicarboxyethyl)AMP AMP-lyase (fumarate-forming) (EC 4.3.2.2), encoded by AOR_1_832014.
- H2O + ATP + L-glutamine zwitterion + L-aspartate(1-) <=> H(+) + diphosphate(3-) + AMP + L-asparagine zwitterion + L-glutamate in the intracellular. L-aspartate:L-glutamine amido-ligase (AMP-forming) (EC 6.3.5.4), encoded by AOR_1_1578144 or AOR_1_578034 or AOR_1_1430174 or AOR_1_354154.
- NH4(+) + L-aspartate(1-) <=> L-asparagine zwitterion + H2O in the intracellular. L-Asparagine amidohydrolase (EC 3.5.1.1, 3.5.1.38, 3.5.5.4), encoded by AOR_1_1430174 or AOR_1_354154 or AOR_1_1578144 or AOR_1_578034.
- H(+) + diphosphate(3-) + AMP + L-asparagine zwitterion <=> NH4(+) + ATP + L-aspartate(1-) in the intracellular. L-aspartate:ammonia ligase (AMP-forming) (EC 6.3.1.1, 6.3.5.4), encoded by AOR_1_1430174 or AOR_1_1578144 or AOR_1_354154 or AOR_1_578034.
- oxaloacetate + L-glutamate <=> 2-oxoglutarate + L-aspartate(1-) in the intracellular. L-Aspartate:2-oxoglutarate aminotransferase (EC 2.6.1.1), encoded by AOR_1_1164054 or AOR_1_2086154 or AOR_1_226094 or AOR_1_284154.
- pyruvate + L-glutamate <=> 2-oxoglutarate + L-alanine zwitterion in the intracellular. L-Alanine:2-oxoglutarate aminotransferase (EC 2.6.1.2), encoded by AOR_1_284154 or AOR_1_1620194 or AOR_1_1164054 or AOR_1_2086154 or AOR_1_226094.
- H(+) + 2-oxoglutarate + L-glutamine zwitterion + NADPH <=> NADP(+) + 2 L-glutamate in the intracellular. L-Glutamate:NADP+ oxidoreductase (transaminating) (EC 1.4.1.13), encoded by AOR_1_1744194 or AOR_1_1290164 or AOR_1_1630144 or AOR_1_226094.
- H(+) + NADH(2-) + 2-oxoglutarate + L-glutamine zwitterion <=> NAD(+) + 2 L-glutamate in the intracellular. L-glutamate:NAD+ oxidoreductase (transaminating) (EC 1.4.1.14), encoded by AOR_1_1744194 or AOR_1_1290164 or AOR_1_1630144 or AOR_1_226094.
- H2O + NAD(+) + L-glutamate <=> H(+) + NADH(2-) + NH4(+) + 2-oxoglutarate in the intracellular. L-glutamate:NAD+ oxidoreductase (deaminating) (EC 1.4.1.2, 1.4.1.3, 1.4.1.4), encoded by AOR_1_1290164 or AOR_1_1630144 or AOR_1_1744194 or AOR_1_226094.
- H2O + NADP(+) + L-glutamate <=> H(+) + NH4(+) + 2-oxoglutarate + NADPH in the intracellular. L-Glutamate:NADP+ oxidoreductase (deaminating) (EC 1.4.1.13, 1.4.1.2, 1.4.1.3, 1.4.1.4), encoded by AOR_1_1630144 or AOR_1_1290164 or AOR_1_1744194 or AOR_1_226094.
- 4-oxobutanoate + L-glutamate <=> 4-aminobutanoate + 2-oxoglutarate in the intracellular. 4-aminobutanoate:2-oxoglutarate aminotransferase (EC 2.6.1.19), encoded by AOR_1_382114.
- H(+) + L-glutamate <=> CO(2) + 4-aminobutanoate in the intracellular. L-glutamate 1-carboxy-lyase (4-aminobutanoate-forming) (EC 4.1.1.15, 4.1.1.19), encoded by AOR_1_1170154 or AOR_1_562034 or AOR_1_946174.
- 4-oxobutanoate + L-alanine zwitterion <=> 4-aminobutanoate + pyruvate in the intracellular. 4-aminobutyrate transaminase (pyruvate dependent) (EC 2.6.1.-, 2.6.1.96), encoded by AOR_1_382114.
- pyruvate + glycine <=> L-alanine zwitterion + glyoxylate in the intracellular. L-Alanine:glyoxylate aminotransferase (EC 2.6.1.44), encoded by AOR_1_1620194 or AOR_1_284154.
- H2O + L-alanine zwitterion + NAD(+) <=> H(+) + NADH(2-) + NH4(+) + pyruvate in the intracellular. L-Alanine:NAD+ oxidoreductase (deaminating) (EC 1.4.1.1), encoded by AOR_1_1620194 or AOR_1_284154.
- 2 H(+) + NADH(2-) + succinate(2-) <=> 4-oxobutanoate + H2O + NAD(+) in the intracellular. Succinate-semialdehyde:NAD+ oxidoreductase (EC 1.2.1.16, 1.2.1.24), encoded by AOR_1_1302144.
- 2 H2O + (S)-1-pyrroline-5-carboxylate + NAD(+) <=> H(+) + NADH(2-) + L-glutamate in the intracellular. (S)-1-pyrroline-5-carboxylate:NAD+ oxidoreductase (EC 1.5.1.-, 1.5.1.12), encoded by AOR_1_968164.
- H(+) + L-glutamine zwitterion + ADP + phosphate <=> NH4(+) + ATP + L-glutamate in the intracellular. L-Glutamate:ammonia ligase (ADP-forming) (EC 6.3.1.2), encoded by AOR_1_520054 or AOR_1_922184.
- 2 H2O + (S)-1-pyrroline-5-carboxylate + NADP(+) <=> H(+) + NADPH + L-glutamate in the intracellular. (S)-1-pyrroline-5-carboxylate:NADP+ oxidoreductase (EC 1.5.1.12), encoded by AOR_1_968164.
- L-glutamine zwitterion + beta-D-fructofuranose 6-phosphate(2-) <=> 2-ammonio-2-deoxy-D-glucopyranose 6-phosphate(1-) + L-glutamate in the intracellular. L-glutamine:D-fructose-6-phosphate isomerase (deaminating) (EC 2.6.1.16), encoded by AOR_1_6154 or AOR_1_46034.
- H2O + L-glutamine zwitterion <=> NH4(+) + L-glutamate in the intracellular. L-Glutamine amidohydrolase (EC 1.4.1.13, 1.4.7.1, 3.5.1.2, 3.5.1.38, 4.3.3.6, 6.3.5.4, 6.3.5.5), encoded by AOR_1_520054 or AOR_1_922184.
- H2O + dioxygen + D-aspartate(1-) <=> NH4(+) + hydrogen peroxide + oxaloacetate in the intracellular. D-Aspartate:oxygen oxidoreductase (deaminating) (EC 1.4.3.1, 1.4.3.15), encoded by AOR_1_1272014.
- pyruvate + L-aspartate(1-) <=> L-alanine zwitterion + oxaloacetate in the intracellular. L-alanine:oxaloacetate aminotransferase (EC 2.6.1.12), encoded by AOR_1_1620194 or AOR_1_284154.
- 2 H(+) + succinate(2-) + NADPH <=> 4-oxobutanoate + H2O + NADP(+) in the intracellular. Succinate-semialdehyde:NADP+ oxidoreductase (EC 1.2.1.16, 1.2.1.79), encoded by AOR_1_1302144.
- H(+) + diphosphate(3-) + AMP + (N(omega)-L-arginino)succinate(1-) <=> L-citrulline zwitterion + ATP + L-aspartate(1-) in the intracellular. L-Citrulline:L-aspartate ligase (AMP-forming) (EC 6.3.4.5), encoded by AOR_1_674144.
- L-argininium(1+) + fumarate(2-) <=> (N(omega)-L-arginino)succinate(1-) in the intracellular. 2-(Nomega-L-arginino)succinate arginine-lyase (fumarate-forming) (EC 4.3.2.1), encoded by AOR_1_732084.

Genes: AOR_1_326114, AOR_1_832014, AOR_1_2004174, AOR_1_1080054, AOR_1_398114, AOR_1_822144, AOR_1_1578144, AOR_1_578034, AOR_1_1430174, AOR_1_354154, AOR_1_1164054, AOR_1_2086154, AOR_1_226094, AOR_1_284154, AOR_1_1272014, AOR_1_674144, AOR_1_732084, AOR_1_1620194, AOR_1_1302144, AOR_1_1744194, AOR_1_1290164, AOR_1_1630144, AOR_1_382114, AOR_1_1170154, AOR_1_562034, AOR_1_946174, AOR_1_520054, AOR_1_922184, AOR_1_968164, AOR_1_6154, AOR_1_46034

Subsystem: Alanine, aspartate and glutamate metabolism